# Cardiolipin Biosynthesis CL(18:4(6Z,9Z,12Z,15Z)/18:2(9Z,12Z)/20:5(5Z,8Z,11Z,14Z,17Z)/18:0) (SMP0660553)

Organism: Rattus norvegicus
Category: Metabolite Pathway / Metabolic

## Description
Cardiolipin (CL) is an important component of the inner mitochondrial membrane where it constitutes about 20% of the total lipid composition. It is essential for the optimal function of numerous enzymes that are involved in mitochondrial energy metabolism (Wikipedia). Cardiolipin biosynthesis occurs mainly in the mitochondria, but there also exists an alternative synthesis route for CDP-diacylglycerol that takes place in the endoplasmic reticulum. This second route may supplement this pathway. All membrane-localized enzymes are coloured dark green in the image. First, dihydroxyacetone phosphate (or glycerone phosphate) from glycolysis is used by the cytosolic enzyme glycerol-3-phosphate dehydrogenase [NAD(+)] to synthesize sn-glycerol 3-phosphate. Second, the mitochondrial outer membrane enzyme glycerol-3-phosphate acyltransferase esterifies an acyl-group to the sn-1 position of sn-glycerol 3-phosphate to form 1-acyl-sn-glycerol 3-phosphate (lysophosphatidic acid or LPA). Third, the enzyme 1-acyl-sn-glycerol-3-phosphate acyltransferase converts LPA into phosphatidic acid (PA or 1,2-diacyl-sn-glycerol 3-phosphate) by esterifying an acyl-group to the sn-2 position of the glycerol backbone. PA is then transferred to the inner mitochondrial membrane to continue cardiolipin synthesis. Fourth, magnesium-dependent phosphatidate cytidylyltransferase catalyzes the conversion of PA into CDP-diacylglycerol. Fifth, CDP-diacylglycerol--glycerol-3-phosphate 3-phosphatidyltransferase synthesizes phosphatidylglycerophosphate (PGP). Sixth, phosphatidylglycerophosphatase and protein-tyrosine phosphatase dephosphorylates PGP to form phosphatidylglycerol (PG). Last, cardiolipin synthase catalyzes the synthesis of cardiolipin by transferring a phosphatidyl group from a second CDP-diacylglycerol to PG. It requires a divalent metal cation cofactor.

## References
PMID 15057822, PMID 22673903, PMID 15489334, PMID 15632090